Fluorobenzoate degradation in Magnetospirillum magneticum (strain AMB-1 / ATCC 700264)
Subsystem of Path2Models BMID000000141680, a genome-scale metabolic model of Magnetospirillum magneticum (strain AMB-1 / ATCC 700264). It holds 2 reactions and 1 gene.
The model assigns no subsystems; reactions are grouped by the KEGG pathway of their KEGG reaction, so a group may be only a fragment of its pathway. Arrows are two-way because the pipeline did not curate directions.

1. 4-fluoromuconolactone lactonohydrolase, EC 3.1.1.45
   H2O + 4-Fluoromuconolactone <-> 2 H(+) + maleylacetate + fluoride  (intracellular)
   Genes: amb4377

2. 5-fluoromuconolactone lactonohydrolase, EC 3.1.1.45
   H2O + 5-Fluoromuconolactone <-> 2 H(+) + maleylacetate + fluoride  (intracellular)
   Genes: amb4377